leu_ana (SBRG/MetPath): Glyoxylate Metabolism
Organism: Escherichia coli str. K-12 substr. MG1655
4 reactions and 4 genes.

1. Glyoxalate carboligase (GLXCL), EC 4.1.1.47
   2 Glyoxylate + H+ → 2-Hydroxy-3-oxopropanoate + CO2  (cytosol)
   Genes: gcl

2. Glycerate kinase (GLYCK), EC 2.7.1.31
   ATP + (R)-Glycerate → 3-Phospho-D-glycerate + ADP + H+  (cytosol)
   Genes: glxK

3. Glycolate dehydrogenase (NAD) (GLYCLTDx), EC 1.1.1.26, 1.1.1.29, 1.1.1.79
   Glyoxylate + H+ + NADH → Glycolate + NAD+  (cytosol)
   Genes: ghrB or ghrA

4. Glycolate dehydrogenase (NADP) (GLYCLTDy), EC 1.1.1.79
   Glyoxylate + H+ + NADPH → Glycolate + NADP+  (cytosol)
   Genes: ghrA or ghrB

Genes: gcl, glxK, ghrB, ghrA